Pathway: Biosynthesis of secondary metabolites - Coraliomargarita akajimensis (part 1 of 2)
KEGG pathway caa01110
Organism: Coraliomargarita akajimensis (Prokaryotes > Bacteria > Verrucomicrobiota > Coraliomargarita)
Derived from the reference map by orthology, which does not show that the pathway is active here.
Class: Pathway map

Heme biosynthesis, plants and bacteria, glutamate => heme (module M00121, complete in this genome)
1. L-Glutamate <=> L-Glutamyl-tRNA(Glu). tRNA(Glu) + L-Glutamate + ATP <=> L-Glutamyl-tRNA(Glu) + Diphosphate + AMP (R05578, EC 6.1.1.17). Catalysed by glutamyl-tRNA synthetase: Caka_0703, Caka_2225.
2. L-Glutamyl-tRNA(Glu) <=> (S)-4-Amino-5-oxopentanoate. L-Glutamyl-tRNA(Glu) + NADPH + H+ <=> (S)-4-Amino-5-oxopentanoate + tRNA(Glu) + NADP+ (R04109, EC 1.2.1.70). Catalysed by glutamyl-tRNA reductase: Caka_2415.
3. (S)-4-Amino-5-oxopentanoate <=> 5-Aminolevulinate. 5-Aminolevulinate <=> (S)-4-Amino-5-oxopentanoate (R02272, EC 5.4.3.8). Catalysed by glutamate-1-semialdehyde 2,1-aminomutase: Caka_2914.
4. 5-Aminolevulinate <=> Porphobilinogen. 2 5-Aminolevulinate <=> Porphobilinogen + 2 H2O (R00036, EC 4.2.1.24). Catalysed by porphobilinogen synthase: Caka_1540.
5. Porphobilinogen <=> Hydroxymethylbilane. 4 Porphobilinogen + H2O <=> Hydroxymethylbilane + 4 Ammonia (R00084, EC 2.5.1.61). Catalysed by hydroxymethylbilane synthase: Caka_1138.
6. Hydroxymethylbilane <=> Uroporphyrinogen III. Hydroxymethylbilane <=> Uroporphyrinogen III + H2O (R03165, EC 4.2.1.75). Catalysed by uroporphyrinogen III methyltransferase / synthase: Caka_1139.
7. Uroporphyrinogen III <=> Coproporphyrinogen III. Uroporphyrinogen III <=> Coproporphyrinogen III + 4 CO2 (R03197, EC 4.1.1.37). Catalysed by uroporphyrinogen decarboxylase: Caka_0261, Caka_0351, Caka_0353.
8. Coproporphyrinogen III <=> Protoporphyrinogen IX. Coproporphyrinogen III + Oxygen <=> Protoporphyrinogen IX + 2 CO2 + 2 H2O (R03220, EC 1.3.3.3). Catalysed by coproporphyrinogen III oxidase: Caka_0262. Alternatively: Coproporphyrinogen III + 2 S-Adenosyl-L-methionine <=> Protoporphyrinogen IX + 2 CO2 + 2 L-Methionine + 2 5'-Deoxyadenosine (R06895, EC 1.3.98.3). Catalysed by oxygen-independent coproporphyrinogen III oxidase: Caka_2769.
9. Protoporphyrinogen IX <=> Protoporphyrin. Protoporphyrinogen IX + 3 Oxygen <=> Protoporphyrin + 3 Hydrogen peroxide (R03222, EC 1.3.3.4). Catalysed by protoporphyrinogen/coproporphyrinogen III oxidase: Caka_0260.
10. Protoporphyrin <=> Heme. Protoporphyrin + Fe2+ <=> Heme + 2 H+ (R00310, EC 4.98.1.1). Catalysed by protoporphyrin/coproporphyrin ferrochelatase: Caka_2417.

Valine/isoleucine biosynthesis, pyruvate => valine / 2-oxobutanoate => isoleucine (module M00019, complete in this genome)
1. Pyruvate <=> (S)-2-Acetolactate. (S)-2-Acetolactate + CO2 <=> 2 Pyruvate (R00226, EC 2.2.1.6). Catalysed by acetolactate synthase I/II/III large subunit: Caka_1071; acetolactate synthase I/III small subunit: Caka_1136.
2. (S)-2-Acetolactate <=> 3-Hydroxy-3-methyl-2-oxobutanoic acid (R05071, EC 1.1.1.86). Catalysed by ketol-acid reductoisomerase: Caka_1137.
3. 3-Hydroxy-3-methyl-2-oxobutanoic acid <=> (R)-2,3-Dihydroxy-3-methylbutanoate. (R)-2,3-Dihydroxy-3-methylbutanoate + NADP+ <=> 3-Hydroxy-3-methyl-2-oxobutanoic acid + NADPH + H+ (R04440, EC 1.1.1.86). Catalysed by ketol-acid reductoisomerase: Caka_1137.
  Alternative to steps 2-3: (S)-2-Acetolactate => (R)-2,3-Dihydroxy-3-methylbutanoate. (R)-2,3-Dihydroxy-3-methylbutanoate + NADP+ <=> (S)-2-Acetolactate + NADPH + H+ (R04439, EC 1.1.1.86). Catalysed by ketol-acid reductoisomerase: Caka_1137.
4. (R)-2,3-Dihydroxy-3-methylbutanoate <=> 3-Methyl-2-oxobutanoic acid. (R)-2,3-Dihydroxy-3-methylbutanoate <=> 3-Methyl-2-oxobutanoic acid + H2O (R04441, EC 4.2.1.9). Catalysed by dihydroxy-acid dehydratase: Caka_2328.
5. 3-Methyl-2-oxobutanoic acid <=> L-Valine. L-Valine + 2-Oxoglutarate <=> 3-Methyl-2-oxobutanoic acid + L-Glutamate (R01214, EC 2.6.1.42). Catalysed by branched-chain amino acid aminotransferase: Caka_1065.
6. New starting compound: 2-Oxobutanoate <=> (S)-2-Aceto-2-hydroxybutanoate. Pyruvate + 2-Oxobutanoate <=> (S)-2-Aceto-2-hydroxybutanoate + CO2 (R08648, EC 2.2.1.6). Catalysed by acetolactate synthase I/II/III large subunit: Caka_1071; acetolactate synthase I/III small subunit: Caka_1136.
7. (S)-2-Aceto-2-hydroxybutanoate <=> (R)-3-Hydroxy-3-methyl-2-oxopentanoate (R05069, EC 1.1.1.86). Catalysed by ketol-acid reductoisomerase: Caka_1137.
8. (R)-3-Hydroxy-3-methyl-2-oxopentanoate <=> (R)-2,3-Dihydroxy-3-methylpentanoate. (R)-2,3-Dihydroxy-3-methylpentanoate + NADP+ <=> (R)-3-Hydroxy-3-methyl-2-oxopentanoate + NADPH + H+ (R05068, EC 1.1.1.86). Catalysed by ketol-acid reductoisomerase: Caka_1137.
9. (R)-2,3-Dihydroxy-3-methylpentanoate <=> (S)-3-Methyl-2-oxopentanoic acid. (R)-2,3-Dihydroxy-3-methylpentanoate <=> (S)-3-Methyl-2-oxopentanoic acid + H2O (R05070, EC 4.2.1.9). Catalysed by dihydroxy-acid dehydratase: Caka_2328.
10. (S)-3-Methyl-2-oxopentanoic acid <=> L-Isoleucine. L-Isoleucine + 2-Oxoglutarate <=> (S)-3-Methyl-2-oxopentanoic acid + L-Glutamate (R02199, EC 2.6.1.42). Catalysed by branched-chain amino acid aminotransferase: Caka_1065.

Lysine biosynthesis, DAP aminotransferase pathway, aspartate => lysine (module M00527, complete in this genome)
1. L-Aspartate <=> 4-Phospho-L-aspartate. ATP + L-Aspartate <=> ADP + 4-Phospho-L-aspartate (R00480, EC 2.7.2.4). Catalysed by aspartate kinase: Caka_2605.
2. 4-Phospho-L-aspartate <=> L-Aspartate 4-semialdehyde. L-Aspartate 4-semialdehyde + Orthophosphate + NADP+ <=> 4-Phospho-L-aspartate + NADPH + H+ (R02291, EC 1.2.1.11). Catalysed by aspartate-semialdehyde dehydrogenase: Caka_0880.
3. L-Aspartate 4-semialdehyde <=> (2S,4S)-4-Hydroxy-2,3,4,5-tetrahydrodipicolinate. L-Aspartate 4-semialdehyde + Pyruvate <=> (2S,4S)-4-Hydroxy-2,3,4,5-tetrahydrodipicolinate + H2O (R10147, EC 4.3.3.7). Catalysed by 4-hydroxy-tetrahydrodipicolinate synthase: Caka_1435.
4. (2S,4S)-4-Hydroxy-2,3,4,5-tetrahydrodipicolinate <=> 2,3,4,5-Tetrahydrodipicolinate. 2,3,4,5-Tetrahydrodipicolinate + NAD+ + H2O <=> (2S,4S)-4-Hydroxy-2,3,4,5-tetrahydrodipicolinate + NADH + H+ (R04198, EC 1.17.1.8). Catalysed by 4-hydroxy-tetrahydrodipicolinate reductase: Caka_1436. Alternatively: 2,3,4,5-Tetrahydrodipicolinate + NADP+ + H2O <=> (2S,4S)-4-Hydroxy-2,3,4,5-tetrahydrodipicolinate + NADPH + H+ (R04199, EC 1.17.1.8). Catalysed by 4-hydroxy-tetrahydrodipicolinate reductase: Caka_1436.
5. 2,3,4,5-Tetrahydrodipicolinate <=> LL-2,6-Diaminoheptanedioate. LL-2,6-Diaminoheptanedioate + 2-Oxoglutarate <=> 2,3,4,5-Tetrahydrodipicolinate + L-Glutamate + H2O (R07613, EC 2.6.1.83). Catalysed by LL-diaminopimelate aminotransferase: Caka_2232.
6. LL-2,6-Diaminoheptanedioate <=> meso-2,6-Diaminoheptanedioate (R02735, EC 5.1.1.7). Catalysed by diaminopimelate epimerase: Caka_1598.
7. meso-2,6-Diaminoheptanedioate <=> L-Lysine. meso-2,6-Diaminoheptanedioate <=> L-Lysine + CO2 (R00451, EC 4.1.1.20). Catalysed by diaminopimelate decarboxylase: Caka_1808.

Tryptophan biosynthesis, chorismate => tryptophan (module M00023, complete in this genome)
1. Chorismate <=> Anthranilate. Chorismate + Ammonia <=> Anthranilate + Pyruvate + H2O (R00985, EC 4.1.3.27). Catalysed by anthranilate synthase component I: Caka_2017; anthranilate synthase component II: Caka_1856. Alternatively: Chorismate + L-Glutamine <=> Anthranilate + Pyruvate + L-Glutamate (R00986, EC 4.1.3.27). Catalysed by anthranilate synthase component I: Caka_2017; anthranilate synthase component II: Caka_1856.
2. Anthranilate <=> N-(5-Phospho-D-ribosyl)anthranilate. N-(5-Phospho-D-ribosyl)anthranilate + Diphosphate <=> Anthranilate + 5-Phospho-alpha-D-ribose 1-diphosphate (R01073, EC 2.4.2.18). Catalysed by anthranilate phosphoribosyltransferase: Caka_2954.
3. N-(5-Phospho-D-ribosyl)anthranilate <=> 1-(2-Carboxyphenylamino)-1-deoxy-D-ribulose 5-phosphate (R03509, EC 5.3.1.24). Catalysed by phosphoribosylanthranilate isomerase: Caka_2959.
4. 1-(2-Carboxyphenylamino)-1-deoxy-D-ribulose 5-phosphate <=> Indoleglycerol phosphate. 1-(2-Carboxyphenylamino)-1-deoxy-D-ribulose 5-phosphate <=> Indoleglycerol phosphate + CO2 + H2O (R03508, EC 4.1.1.48). Catalysed by indole-3-glycerol phosphate synthase: Caka_1743.
5. Indoleglycerol phosphate <=> L-Tryptophan. L-Serine + Indoleglycerol phosphate <=> L-Tryptophan + D-Glyceraldehyde 3-phosphate + H2O (R02722, EC 4.2.1.20). Catalysed by tryptophan synthase alpha chain: Caka_1511; tryptophan synthase beta chain: Caka_0902, Caka_1857.

Threonine biosynthesis, aspartate => homoserine => threonine (module M00018, complete in this genome)
1. L-Aspartate <=> 4-Phospho-L-aspartate. Reaction R00480 (Caka_2605), as in step 1 of module M00527.
2. 4-Phospho-L-aspartate <=> L-Aspartate 4-semialdehyde. Reaction R02291 (Caka_0880), as in step 2 of module M00527.
3. L-Aspartate 4-semialdehyde <=> L-Homoserine. L-Homoserine + NAD+ <=> L-Aspartate 4-semialdehyde + NADH + H+ (R01773, EC 1.1.1.3). Catalysed by homoserine dehydrogenase: Caka_2602. Alternatively: L-Homoserine + NADP+ <=> L-Aspartate 4-semialdehyde + NADPH + H+ (R01775, EC 1.1.1.3). Catalysed by homoserine dehydrogenase: Caka_2602.
4. L-Homoserine <=> O-Phospho-L-homoserine. ATP + L-Homoserine <=> ADP + O-Phospho-L-homoserine (R01771, EC 2.7.1.39). Catalysed by homoserine kinase: Caka_0169; phosphoserine / homoserine phosphotransferase: Caka_1882.
5. O-Phospho-L-homoserine <=> L-Threonine. O-Phospho-L-homoserine + H2O <=> L-Threonine + Orthophosphate (R01466, EC 4.2.3.1). Catalysed by threonine synthase: Caka_2607.

Pantothenate biosynthesis, valine/L-aspartate => pantothenate (module M00119, complete in this genome)
1. L-Valine <=> 3-Methyl-2-oxobutanoic acid. Reaction R01214 (Caka_1065), as in step 5 of module M00019.
2. 3-Methyl-2-oxobutanoic acid <=> 2-Dehydropantoate. 5,10-Methylenetetrahydrofolate + 3-Methyl-2-oxobutanoic acid + H2O <=> Tetrahydrofolate + 2-Dehydropantoate (R01226, EC 2.1.2.11). Catalysed by 3-methyl-2-oxobutanoate hydroxymethyltransferase: Caka_2244.
3. 2-Dehydropantoate <=> (R)-Pantoate. (R)-Pantoate + NADP+ <=> 2-Dehydropantoate + NADPH + H+ (R02472, EC 1.1.1.169). Catalysed by 2-dehydropantoate 2-reductase: Caka_2235.
4. New starting compound: L-Aspartate <=> beta-Alanine. L-Aspartate <=> beta-Alanine + CO2 (R00489, EC 4.1.1.11). Catalysed by aspartate 1-decarboxylase: Caka_2406.
5. (R)-Pantoate + beta-Alanine <=> Pantothenate. ATP + (R)-Pantoate + beta-Alanine <=> AMP + Diphosphate + Pantothenate (R02473, EC 6.3.2.1). Catalysed by pantoate--beta-alanine ligase: Caka_2233.

Leucine biosynthesis, 2-oxoisovalerate => 2-oxoisocaproate (module M00432, complete in this genome)
1. 3-Methyl-2-oxobutanoic acid + Acetyl-CoA <=> alpha-Isopropylmalate. alpha-Isopropylmalate + CoA <=> Acetyl-CoA + 3-Methyl-2-oxobutanoic acid + H2O (R01213, EC 2.3.3.13). Catalysed by 2-isopropylmalate synthase: Caka_1486, Caka_1596.
2. alpha-Isopropylmalate <=> (2R,3S)-3-Isopropylmalate. alpha-Isopropylmalate <=> 2-Isopropylmaleate + H2O (R03968, EC 4.2.1.33). Catalysed by 3-isopropylmalate/(R)-2-methylmalate dehydratase large subunit: Caka_2810; 3-isopropylmalate/(R)-2-methylmalate dehydratase small subunit: Caka_2811. Then: (2R,3S)-3-Isopropylmalate <=> 2-Isopropylmaleate + H2O (R04001, EC 4.2.1.33). Catalysed by 3-isopropylmalate/(R)-2-methylmalate dehydratase large subunit: Caka_2810; 3-isopropylmalate/(R)-2-methylmalate dehydratase small subunit: Caka_2811.
3. (2R,3S)-3-Isopropylmalate => 4-Methyl-2-oxopentanoate. (2R,3S)-3-Isopropylmalate + NAD+ <=> (2S)-2-Isopropyl-3-oxosuccinate + NADH + H+ (R04426, EC 1.1.1.85). Catalysed by 3-isopropylmalate dehydrogenase: Caka_0187. Then: 4-Methyl-2-oxopentanoate + CO2 <=> (2S)-2-Isopropyl-3-oxosuccinate (R01652). Non-enzymatic.

Cysteine biosynthesis, serine => cysteine (module M00021, complete in this genome)
1. L-Serine <=> O-Acetyl-L-serine. L-Serine + Acetyl-CoA <=> O-Acetyl-L-serine + CoA (R00586, EC 2.3.1.30). Catalysed by serine O-acetyltransferase: Caka_1118.
2. O-Acetyl-L-serine + Hydrogen sulfide <=> L-Cysteine. O-Acetyl-L-serine + Hydrogen sulfide <=> L-Cysteine + Acetate (R00897, EC 2.5.1.47). Catalysed by cysteine synthase: Caka_1891.

Histidine biosynthesis, PRPP => histidine (module M00026, partly present)
1. 5-Phospho-alpha-D-ribose 1-diphosphate <=> 1-(5-Phospho-D-ribosyl)-ATP. 1-(5-Phospho-D-ribosyl)-ATP + Diphosphate <=> ATP + 5-Phospho-alpha-D-ribose 1-diphosphate (R01071, EC 2.4.2.17). Catalysed by ATP phosphoribosyltransferase: Caka_0190.
2. 1-(5-Phospho-D-ribosyl)-ATP <=> Phosphoribosyl-AMP. Reaction R04035. No gene is listed for this step.
3. Phosphoribosyl-AMP <=> 5-(5-Phospho-D-ribosylaminoformimino)-1-(5-phosphoribosyl)-imidazole-4-carboxamide. Phosphoribosyl-AMP + H2O <=> 5-(5-Phospho-D-ribosylaminoformimino)-1-(5-phosphoribosyl)-imidazole-4-carboxamide (R04037, EC 3.5.4.19). Catalysed by phosphoribosyl-AMP cyclohydrolase: Caka_2946.
4. 5-(5-Phospho-D-ribosylaminoformimino)-1-(5-phosphoribosyl)-imidazole-4-carboxamide <=> N-(5'-Phospho-D-1'-ribulosylformimino)-5-amino-1-(5''-phospho-D-ribosyl)-4-imidazolecarboxamide (R04640, EC 5.3.1.16). Catalysed by phosphoribosylformimino-5-aminoimidazole carboxamide ribotide isomerase: Caka_2001.
5. N-(5'-Phospho-D-1'-ribulosylformimino)-5-amino-1-(5''-phospho-D-ribosyl)-4-imidazolecarboxamide <=> D-erythro-1-(Imidazol-4-yl)glycerol 3-phosphate. N-(5'-Phospho-D-1'-ribulosylformimino)-5-amino-1-(5''-phospho-D-ribosyl)-4-imidazolecarboxamide + L-Glutamine <=> D-erythro-1-(Imidazol-4-yl)glycerol 3-phosphate + 1-(5'-Phosphoribosyl)-5-amino-4-imidazolecarboxamide + L-Glutamate (R04558, EC 4.3.2.10). Catalysed by imidazole glycerol-phosphate synthase subunit HisF: Caka_1068; imidazole glycerol-phosphate synthase subunit HisH: Caka_2361.
6. D-erythro-1-(Imidazol-4-yl)glycerol 3-phosphate <=> 3-(Imidazol-4-yl)-2-oxopropyl phosphate. D-erythro-1-(Imidazol-4-yl)glycerol 3-phosphate <=> 3-(Imidazol-4-yl)-2-oxopropyl phosphate + H2O (R03457, EC 4.2.1.19). Catalysed by imidazoleglycerol-phosphate dehydratase: Caka_2360.
7. 3-(Imidazol-4-yl)-2-oxopropyl phosphate <=> L-Histidinol phosphate. L-Histidinol phosphate + 2-Oxoglutarate <=> 3-(Imidazol-4-yl)-2-oxopropyl phosphate + L-Glutamate (R03243, EC 2.6.1.9). Catalysed by histidinol-phosphate aminotransferase: Caka_2359, Caka_2432.
8. L-Histidinol phosphate <=> L-Histidinol. L-Histidinol phosphate + H2O <=> L-Histidinol + Orthophosphate (R03013, EC 3.1.3.15). Catalysed by histidinol-phosphatase (PHP family): Caka_1811; histidinol-phosphatase: Caka_0249.
9. L-Histidinol <=> L-Histidinal. L-Histidinol + NAD+ <=> L-Histidinal + NADH + H+ (R03012, EC 1.1.1.23). Catalysed by histidinol dehydrogenase: Caka_2357.
10. L-Histidinal <=> L-Histidine. L-Histidinal + H2O + NAD+ <=> L-Histidine + NADH + H+ (R01163, EC 1.1.1.23). Catalysed by histidinol dehydrogenase: Caka_2357.

Riboflavin biosynthesis, plants and bacteria, GTP => riboflavin/FMN/FAD (module M00125, partly present)
1. GTP <=> 2,5-Diamino-6-(5-phospho-D-ribosylamino)pyrimidin-4(3H)-one. GTP + 4 H2O <=> Formate + 2,5-Diamino-6-(5-phospho-D-ribosylamino)pyrimidin-4(3H)-one + 2 Orthophosphate (R00425, EC 3.5.4.25). Catalysed by 3,4-dihydroxy 2-butanone 4-phosphate synthase / GTP cyclohydrolase II: Caka_0946.
2. 2,5-Diamino-6-(5-phospho-D-ribosylamino)pyrimidin-4(3H)-one <=> 5-Amino-6-(5'-phosphoribosylamino)uracil. 2,5-Diamino-6-(5-phospho-D-ribosylamino)pyrimidin-4(3H)-one + H2O <=> 5-Amino-6-(5'-phosphoribosylamino)uracil + Ammonia (R03459, EC 3.5.4.26). Catalysed by diaminohydroxyphosphoribosylaminopyrimidine deaminase / 5-amino-6-(5-phosphoribosylamino)uracil reductase: Caka_1044.
3. 5-Amino-6-(5'-phosphoribosylamino)uracil <=> 5-Amino-6-(5'-phospho-D-ribitylamino)uracil. 5-Amino-6-(5'-phospho-D-ribitylamino)uracil + NADP+ <=> 5-Amino-6-(5'-phosphoribosylamino)uracil + NADPH + H+ (R03458, EC 1.1.1.193). Catalysed by diaminohydroxyphosphoribosylaminopyrimidine deaminase / 5-amino-6-(5-phosphoribosylamino)uracil reductase: Caka_1044.
4. 5-Amino-6-(5'-phospho-D-ribitylamino)uracil <=> 5-Amino-6-(1-D-ribitylamino)uracil. Reaction R07280. No gene is listed for this step.
5. New starting compound: D-Ribulose 5-phosphate <=> L-3,4-Dihydroxybutan-2-one 4-phosphate. D-Ribulose 5-phosphate <=> L-3,4-Dihydroxybutan-2-one 4-phosphate + Formate (R07281, EC 4.1.99.12). Catalysed by 3,4-dihydroxy 2-butanone 4-phosphate synthase / GTP cyclohydrolase II: Caka_0946.
6. 5-Amino-6-(1-D-ribitylamino)uracil + L-3,4-Dihydroxybutan-2-one 4-phosphate <=> 6,7-Dimethyl-8-(D-ribityl)lumazine. 5-Amino-6-(1-D-ribitylamino)uracil + L-3,4-Dihydroxybutan-2-one 4-phosphate <=> 6,7-Dimethyl-8-(D-ribityl)lumazine + 2 H2O + Orthophosphate (R04457, EC 2.5.1.78). Catalysed by 6,7-dimethyl-8-ribityllumazine synthase: Caka_1575.
7. 6,7-Dimethyl-8-(D-ribityl)lumazine <=> Riboflavin. 2 6,7-Dimethyl-8-(D-ribityl)lumazine <=> Riboflavin + 5-Amino-6-(1-D-ribitylamino)uracil (R00066, EC 2.5.1.9). Catalysed by riboflavin synthase: Caka_1769.
8. Riboflavin <=> FMN. ATP + Riboflavin <=> ADP + FMN (R00549, EC 2.7.1.26). Catalysed by riboflavin kinase / FMN adenylyltransferase: Caka_1791.
9. FMN <=> FAD. ATP + FMN <=> Diphosphate + FAD (R00161, EC 2.7.7.2). Catalysed by riboflavin kinase / FMN adenylyltransferase: Caka_1791.

Menaquinone biosynthesis, chorismate (+ polyprenyl-PP) => menaquinol (module M00116, partly present)
1. Chorismate <=> Isochorismate (R01717, EC 5.4.4.2). Catalysed by menaquinone-specific isochorismate synthase: Caka_0686.
2. Isochorismate <=> 2-Succinyl-5-enolpyruvyl-6-hydroxy-3-cyclohexene-1-carboxylate. Isochorismate + 2-Oxoglutarate <=> 2-Succinyl-5-enolpyruvyl-6-hydroxy-3-cyclohexene-1-carboxylate + CO2 (R08165, EC 2.2.1.9). Catalysed by 2-succinyl-5-enolpyruvyl-6-hydroxy-3-cyclohexene-1-carboxylate synthase: Caka_0852.
3. 2-Succinyl-5-enolpyruvyl-6-hydroxy-3-cyclohexene-1-carboxylate <=> (1R,6R)-6-Hydroxy-2-succinylcyclohexa-2,4-diene-1-carboxylate. 2-Succinyl-5-enolpyruvyl-6-hydroxy-3-cyclohexene-1-carboxylate <=> (1R,6R)-6-Hydroxy-2-succinylcyclohexa-2,4-diene-1-carboxylate + Pyruvate (R08166, EC 4.2.99.20). Catalysed by 2-succinyl-6-hydroxy-2,4-cyclohexadiene-1-carboxylate synthase: Caka_1141.
4. (1R,6R)-6-Hydroxy-2-succinylcyclohexa-2,4-diene-1-carboxylate <=> 2-Succinylbenzoate. 2-Succinylbenzoate + H2O <=> (1R,6R)-6-Hydroxy-2-succinylcyclohexa-2,4-diene-1-carboxylate (R04031, EC 4.2.1.113). Catalysed by o-succinylbenzoate synthase: Caka_1875.
5. 2-Succinylbenzoate <=> 2-Succinylbenzoyl-CoA. ATP + 2-Succinylbenzoate + CoA <=> AMP + Diphosphate + 2-Succinylbenzoyl-CoA (R04030, EC 6.2.1.26). Catalysed by o-succinylbenzoate---CoA ligase: Caka_1874.
6. 2-Succinylbenzoyl-CoA <=> 1,4-Dihydroxy-2-naphthoyl-CoA. 2-Succinylbenzoyl-CoA <=> 1,4-Dihydroxy-2-naphthoyl-CoA + H2O (R07263, EC 4.1.3.36). Catalysed by naphthoate synthase: Caka_0851.
7. 1,4-Dihydroxy-2-naphthoyl-CoA <=> 1,4-Dihydroxy-2-naphthoate. Reaction R07262. No gene is listed for this step.
8. 1,4-Dihydroxy-2-naphthoate + all-trans-Polyprenyl diphosphate <=> Demethylmenaquinol. all-trans-Polyprenyl diphosphate + 1,4-Dihydroxy-2-naphthoate <=> Demethylmenaquinol + Diphosphate + CO2 (R10757, EC 2.5.1.74). Catalysed by 1,4-dihydroxy-2-naphthoate polyprenyltransferase: Caka_1839.
9. Demethylmenaquinol <=> Menaquinol. Demethylmenaquinol + S-Adenosyl-L-methionine <=> Menaquinol + S-Adenosyl-L-homocysteine (R09736, EC 2.1.1.163). Catalysed by demethylmenaquinone methyltransferase / 2-methoxy-6-polyprenyl-1,4-benzoquinol methylase: Caka_0005.

C5 isoprenoid biosynthesis, non-mevalonate pathway (module M00096, partly present)
1. D-Glyceraldehyde 3-phosphate + Pyruvate <=> 1-Deoxy-D-xylulose 5-phosphate. Pyruvate + D-Glyceraldehyde 3-phosphate <=> 1-Deoxy-D-xylulose 5-phosphate + CO2 (R05636, EC 2.2.1.7). Catalysed by 1-deoxy-D-xylulose-5-phosphate synthase: Caka_1052.
2. 1-Deoxy-D-xylulose 5-phosphate <=> 2-C-Methyl-D-erythritol 4-phosphate. 2-C-Methyl-D-erythritol 4-phosphate + NADP+ <=> 1-Deoxy-D-xylulose 5-phosphate + NADPH + H+ (R05688, EC 1.1.1.267). Catalysed by 1-deoxy-D-xylulose-5-phosphate reductoisomerase: Caka_3000.
3. 2-C-Methyl-D-erythritol 4-phosphate <=> 4-(Cytidine 5'-diphospho)-2-C-methyl-D-erythritol. 2-C-Methyl-D-erythritol 4-phosphate + CTP <=> 4-(Cytidine 5'-diphospho)-2-C-methyl-D-erythritol + Diphosphate (R05633, EC 2.7.7.60). Catalysed by 2-C-methyl-D-erythritol 4-phosphate cytidylyltransferase: Caka_0435.
4. 4-(Cytidine 5'-diphospho)-2-C-methyl-D-erythritol <=> 2-Phospho-4-(cytidine 5'-diphospho)-2-C-methyl-D-erythritol. 4-(Cytidine 5'-diphospho)-2-C-methyl-D-erythritol + ATP <=> 2-Phospho-4-(cytidine 5'-diphospho)-2-C-methyl-D-erythritol + ADP (R05634, EC 2.7.1.148). Catalysed by 4-diphosphocytidyl-2-C-methyl-D-erythritol kinase: Caka_0437.
5. 2-Phospho-4-(cytidine 5'-diphospho)-2-C-methyl-D-erythritol <=> 2-C-Methyl-D-erythritol 2,4-cyclodiphosphate. 2-Phospho-4-(cytidine 5'-diphospho)-2-C-methyl-D-erythritol <=> 2-C-Methyl-D-erythritol 2,4-cyclodiphosphate + CMP (R05637, EC 4.6.1.12). Catalysed by 2-C-methyl-D-erythritol 2,4-cyclodiphosphate synthase: Caka_1646.
6. 2-C-Methyl-D-erythritol 2,4-cyclodiphosphate <=> 1-Hydroxy-2-methyl-2-butenyl 4-diphosphate. 2-C-Methyl-D-erythritol 2,4-cyclodiphosphate + 2 Reduced ferredoxin <=> 1-Hydroxy-2-methyl-2-butenyl 4-diphosphate + H2O + 2 Oxidized ferredoxin (R08689, EC 1.17.7.1). Catalysed by (E)-4-hydroxy-3-methylbut-2-enyl-diphosphate synthase: Caka_2998. Alternatively: 1-Hydroxy-2-methyl-2-butenyl 4-diphosphate + H2O + Oxidized flavodoxin <=> 2-C-Methyl-D-erythritol 2,4-cyclodiphosphate + Reduced flavodoxin (R10859, EC 1.17.7.3). Catalysed by (E)-4-hydroxy-3-methylbut-2-enyl-diphosphate synthase: Caka_2998.
7. 1-Hydroxy-2-methyl-2-butenyl 4-diphosphate <=> Isopentenyl diphosphate. 1-Hydroxy-2-methyl-2-butenyl 4-diphosphate + 2 Reduced ferredoxin + 2 H+ <=> Isopentenyl diphosphate + 2 Oxidized ferredoxin + H2O (R05884, EC 1.17.7.4). Catalysed by 4-hydroxy-3-methylbut-2-en-1-yl diphosphate reductase: Caka_2086.
8. Isopentenyl diphosphate <=> Dimethylallyl diphosphate. Reaction R01123. No gene is listed for this step.

Shikimate pathway, phosphoenolpyruvate + erythrose-4P => chorismate (module M00022, partly present)
1. Phosphoenolpyruvate + D-Erythrose 4-phosphate <=> 2-Dehydro-3-deoxy-D-arabino-heptonate 7-phosphate. Phosphoenolpyruvate + D-Erythrose 4-phosphate + H2O <=> 2-Dehydro-3-deoxy-D-arabino-heptonate 7-phosphate + Orthophosphate (R01826, EC 2.5.1.54). Catalysed by 3-deoxy-7-phosphoheptulonate synthase: Caka_2518, Caka_2806.
2. 2-Dehydro-3-deoxy-D-arabino-heptonate 7-phosphate <=> 3-Dehydroquinate. 2-Dehydro-3-deoxy-D-arabino-heptonate 7-phosphate <=> 3-Dehydroquinate + Orthophosphate (R03083, EC 4.2.3.4). Catalysed by 3-dehydroquinate synthase: Caka_1578.
3. 3-Dehydroquinate <=> 3-Dehydroshikimate. 3-Dehydroquinate <=> 3-Dehydroshikimate + H2O (R03084, EC 4.2.1.10). Catalysed by 3-dehydroquinate dehydratase II: Caka_2341.
4. 3-Dehydroshikimate <=> Shikimate. Reaction R02413. No gene is listed for this step.
5. Shikimate <=> Shikimate 3-phosphate. ATP + Shikimate <=> ADP + Shikimate 3-phosphate (R02412, EC 2.7.1.71). Catalysed by shikimate kinase: Caka_0731.
6. Shikimate 3-phosphate <=> 5-O-(1-Carboxyvinyl)-3-phosphoshikimate. Phosphoenolpyruvate + Shikimate 3-phosphate <=> Orthophosphate + 5-O-(1-Carboxyvinyl)-3-phosphoshikimate (R03460, EC 2.5.1.19). Catalysed by 3-phosphoshikimate 1-carboxyvinyltransferase: Caka_2286.
7. 5-O-(1-Carboxyvinyl)-3-phosphoshikimate <=> Chorismate. 5-O-(1-Carboxyvinyl)-3-phosphoshikimate <=> Chorismate + Orthophosphate (R01714, EC 4.2.3.5). Catalysed by chorismate synthase: Caka_0746.

Ornithine-ammonia cycle (module M00978, partly present)
1. Ammonia <=> L-Glutamine. ATP + L-Glutamate + Ammonia <=> ADP + Orthophosphate + L-Glutamine (R00253, EC 6.3.1.2). Catalysed by glutamine synthetase: Caka_2072, Caka_2744.
2. L-Glutamine <=> Carbamoyl phosphate. 2 ATP + L-Glutamine + HCO3- + H2O <=> 2 ADP + Orthophosphate + L-Glutamate + Carbamoyl phosphate (R00575, EC 6.3.5.5). Catalysed by carbamoyl-phosphate synthase large subunit: Caka_2506; carbamoyl-phosphate synthase small subunit: Caka_1978.
3. Carbamoyl phosphate <=> L-Citrulline. Carbamoyl phosphate + L-Ornithine <=> Orthophosphate + L-Citrulline (R01398, EC 2.1.3.3). Catalysed by ornithine carbamoyltransferase: Caka_0160.
4. L-Citrulline <=> N-(L-Arginino)succinate. ATP + L-Citrulline + L-Aspartate <=> AMP + Diphosphate + N-(L-Arginino)succinate (R01954, EC 6.3.4.5). Catalysed by argininosuccinate synthase: Caka_2413.
5. N-(L-Arginino)succinate <=> L-Arginine. N-(L-Arginino)succinate <=> Fumarate + L-Arginine (R01086, EC 4.3.2.1). Catalysed by argininosuccinate lyase: Caka_3035.
6. L-Arginine <=> CO2 + Ammonia. Reaction R13308. No gene is listed for this step.

Glyoxylate cycle (module M00012, partly present)
1. Acetyl-CoA + Oxaloacetate <=> Citrate. Citrate + CoA <=> Acetyl-CoA + H2O + Oxaloacetate (R00351, EC 2.3.3.1). Catalysed by citrate synthase: Caka_2362.
2. Citrate <=> cis-Aconitate. Citrate <=> cis-Aconitate + H2O (R01325, EC 4.2.1.3). Catalysed by aconitate hydratase 2 / 2-methylisocitrate dehydratase: Caka_0049.
3. cis-Aconitate <=> Isocitrate. Isocitrate <=> cis-Aconitate + H2O (R01900, EC 4.2.1.3). Catalysed by aconitate hydratase 2 / 2-methylisocitrate dehydratase: Caka_0049.
4. Isocitrate <=> Glyoxylate. Reaction R00479. No gene is listed for this step.
5. Acetyl-CoA + Glyoxylate => (S)-Malate. Reaction R00472 or R00473 then R10612. No gene is listed for this step.
6. (S)-Malate <=> Oxaloacetate. (S)-Malate + NAD+ <=> Oxaloacetate + NADH + H+ (R00342, EC 1.1.1.37). Catalysed by malate dehydrogenase: Caka_2804.

C10-C20 isoprenoid biosynthesis, bacteria (module M00364, partly present)
1. Dimethylallyl diphosphate + Isopentenyl diphosphate <=> Geranyl diphosphate. Dimethylallyl diphosphate + Isopentenyl diphosphate <=> Diphosphate + Geranyl diphosphate (R01658, EC 2.5.1.1). Catalysed by geranylgeranyl diphosphate synthase, type II: Caka_1126.
2. Geranyl diphosphate + Isopentenyl diphosphate <=> trans,trans-Farnesyl diphosphate. Geranyl diphosphate + Isopentenyl diphosphate <=> Diphosphate + trans,trans-Farnesyl diphosphate (R02003, EC 2.5.1.10). Catalysed by geranylgeranyl diphosphate synthase, type II: Caka_1126.
3. trans,trans-Farnesyl diphosphate + Isopentenyl diphosphate <=> Geranylgeranyl diphosphate. trans,trans-Farnesyl diphosphate + Isopentenyl diphosphate <=> Diphosphate + Geranylgeranyl diphosphate (R02061, EC 2.5.1.29). Catalysed by geranylgeranyl diphosphate synthase, type II: Caka_1126.

Trehalose biosynthesis, D-glucose-1P => trehalose (module M00565, partly present)
1. D-Glucose 1-phosphate <=> ADP-glucose. ATP + D-Glucose 1-phosphate <=> Diphosphate + ADP-glucose (R00948, EC 2.7.7.27). Catalysed by glucose-1-phosphate adenylyltransferase: Caka_2460.
2. ADP-glucose <=> Amylose. ADP-glucose + Amylose <=> ADP + Amylose (R02421, EC 2.4.1.21). Catalysed by starch synthase: Caka_1128.
3. Amylose <=> Starch (R02110, EC 2.4.1.18). Catalysed by 1,4-alpha-glucan branching enzyme: Caka_0932.
4. Starch <=> Maltodextrin. Reaction R11261. No gene is listed for this step.
5. Maltodextrin <=> 1-alpha-D-[(1->4)-alpha-D-Glucosyl](n-1)-alpha-D-glucopyranoside. Reaction R01824. No gene is listed for this step.
6. 1-alpha-D-[(1->4)-alpha-D-Glucosyl](n-1)-alpha-D-glucopyranoside <=> alpha,alpha-Trehalose. Reaction R11256. No gene is listed for this step.

Further reactions
  2-Phosphoglycolate <=> Glycolate. 2-Phosphoglycolate + H2O <=> Glycolate + Orthophosphate (R01334, EC 3.1.3.18). Catalysed by phosphoglycolate phosphatase: Caka_1263, Caka_1264.
  Glycolate + Oxygen <=> Glyoxylate + Hydrogen peroxide (R00475, EC 1.1.3.15). Catalysed by glycolate dehydrogenase FAD-linked subunit: Caka_1600.
  Glyoxylate + L-Glutamate <=> 2-Oxoglutarate + Glycine. Glycine + 2-Oxoglutarate <=> Glyoxylate + L-Glutamate (R00372, EC 2.6.1.-). Catalysed by 2-aminoadipate transaminase: Caka_0677.
  Glycine <=> L-Serine. 5,10-Methylenetetrahydrofolate + Glycine + H2O <=> Tetrahydrofolate + L-Serine (R00945, EC 2.1.2.1). Catalysed by glycine hydroxymethyltransferase: Caka_2407.
  Glycine <=> Ammonia. Glycine + Tetrahydrofolate + NAD+ <=> 5,10-Methylenetetrahydrofolate + Ammonia + CO2 + NADH + H+ (R01221, EC 1.4.1.27). Catalysed by glycine cleavage system P protein (glycine dehydrogenase): Caka_1844; dihydrolipoyl dehydrogenase: Caka_1093, Caka_2455; glycine cleavage system T protein (aminomethyltransferase): Caka_1845; glycine cleavage system H protein: Caka_1535.
  2-Methoxy-6-all-trans-polyprenyl-1,4-benzoquinol <=> 5-Methoxy-2-methyl-3-(all-trans-polyprenyl)benzene-1,4-diol. S-Adenosyl-L-methionine + 2-Methoxy-6-all-trans-polyprenyl-1,4-benzoquinol <=> S-Adenosyl-L-homocysteine + 5-Methoxy-2-methyl-3-(all-trans-polyprenyl)benzene-1,4-diol (R09737, EC 2.1.1.201). Catalysed by demethylmenaquinone methyltransferase / 2-methoxy-6-polyprenyl-1,4-benzoquinol methylase: Caka_0005.
  D-Fructose 6-phosphate <=> D-Mannose 6-phosphate. D-Mannose 6-phosphate <=> D-Fructose 6-phosphate (R00772, EC 5.3.1.8). Catalysed by mannose-6-phosphate isomerase: Caka_2054.
  D-Mannose 1-phosphate <=> GDP-mannose. GTP + D-Mannose 1-phosphate <=> Diphosphate + GDP-mannose (R00885, EC 2.7.7.13). Catalysed by mannose-1-phosphate guanylyltransferase: Caka_2492.
  L-Galactose <=> L-Galactono-1,4-lactone. L-Galactose + NAD+ <=> L-Galactono-1,4-lactone + NADH + H+ (R07675, EC 1.1.1.122). Catalysed by D-threo-aldose 1-dehydrogenase: Caka_0520, Caka_0714.
  Uroporphyrinogen III <=> Precorrin 2. 2 S-Adenosyl-L-methionine + Uroporphyrinogen III <=> 2 S-Adenosyl-L-homocysteine + Precorrin 2 (R03194, EC 2.1.1.107). Catalysed by uroporphyrinogen III methyltransferase / synthase: Caka_1139.
  Anthraniloyl-CoA <=> 2-Methylquinolin-4-ol. Anthraniloyl-CoA + 2 Malonyl-CoA <=> 2-Methylquinolin-4-ol + 3 CO2 + 3 CoA (R12049, EC 2.3.1.-). Catalysed by acyl carrier protein: Caka_1318, Caka_1851.
  Indoleglycerol phosphate <=> Indole. Indoleglycerol phosphate <=> Indole + D-Glyceraldehyde 3-phosphate (R02340, EC 4.2.1.20). Catalysed by tryptophan synthase alpha chain: Caka_1511; tryptophan synthase beta chain: Caka_0902, Caka_1857.
  L-Methionine <=> S-Adenosyl-L-methionine. Orthophosphate + Diphosphate + S-Adenosyl-L-methionine <=> ATP + L-Methionine + H2O (R00177, EC 2.5.1.6). Catalysed by S-adenosylmethionine synthetase: Caka_0788.
  dTDP-glucose <=> dTDP-4-oxo-6-deoxy-D-glucose. dTDP-glucose <=> dTDP-4-oxo-6-deoxy-D-glucose + H2O (R06513, EC 4.2.1.46). Catalysed by dTDP-glucose 4,6-dehydratase: Caka_2554.
  dTDP-4-oxo-6-deoxy-D-glucose <=> dTDP-4-dehydro-beta-L-rhamnose (R06514, EC 5.1.3.13). Catalysed by dTDP-4-dehydrorhamnose 3,5-epimerase: Caka_0402.
  Chorismate <=> Prephenate (R01715, EC 5.4.99.5). Catalysed by chorismate mutase / prephenate dehydratase: Caka_2330.
  Prephenate <=> Phenylpyruvate. Prephenate <=> Phenylpyruvate + H2O + CO2 (R01373, EC 4.2.1.51). Catalysed by chorismate mutase / prephenate dehydratase: Caka_2330.
  Phenylpyruvate <=> L-Phenylalanine. L-Phenylalanine + 2-Oxoglutarate <=> Phenylpyruvate + L-Glutamate (R00694, EC 2.6.1.1, 2.6.1.9). Catalysed by aspartate aminotransferase: Caka_2525; histidinol-phosphate aminotransferase: Caka_2359, Caka_2432.
